A KEGG organism pathway
Organism: Anaeromyxobacter sp. K (Prokaryotes > Bacteria > Myxococcota > Anaeromyxobacter)
Derived from the reference map by orthology, which does not show that the pathway is active here.
Only part of this genome's gene assignments is listed here.

## Reactions
- 5-Carboxy-2-pentenoyl-CoA => (3S)-3-Hydroxyadipyl-CoA. 5-Carboxy-2-pentenoyl-CoA + H2O <=> (3S)-3-Hydroxyadipyl-CoA (R06942, EC 4.2.1.17). Catalysed by 3-hydroxyacyl-CoA dehydrogenase / enoyl-CoA hydratase / 3-hydroxybutyryl-CoA epimerase: AnaeK_0436.
- (3S)-3-Hydroxyadipyl-CoA => 3-Oxoadipyl-CoA. (3S)-3-Hydroxyadipyl-CoA + NAD+ <=> 3-Oxoadipyl-CoA + NADH + H+ (R06941, EC 1.1.1.35). Catalysed by 3-hydroxyacyl-CoA dehydrogenase / enoyl-CoA hydratase / 3-hydroxybutyryl-CoA epimerase: AnaeK_0436.

The pathway described above: Caprolactam degradation - Anaeromyxobacter sp. K
KEGG pathway ank00930
Class: Metabolism > Xenobiotics biodegradation and metabolism
